E. coli iJR904 (bioasp/meneco-pp): Lipopolysaccharide Biosynthesis / Recycling
Organism: an organism or community that the file does not name
68 reactions.
The model file names no subsystems; reactions are grouped by the subsystem or pathway that their identifiers have in BiGG, VMH, KEGG or MetaCyc, so a group may be only a fragment of its pathway.

- Undecaprenyl-diphospho N-acetylglucosamine-N-acetylmannosaminuronate-N-acetamido-4,6-dideoxy-D-galactose [cytosol] -> Undecaprenyl-diphospho N-acetylglucosamine-N-acetylmannosaminuronate-N-acetamido-4,6-dideoxy-D-galactose [periplasm]. Enterobacterial common antigen transferase (flippase, cytoplasm to periplasm), no gene assigned.
- 2 Undecaprenyl-diphospho N-acetylglucosamine-N-acetylmannosaminuronate-N-acetamido-4,6-dideoxy-D-galactose -> Undecaprenyl diphosphate + H+ + (enterobacterial common antigen)x2 undecaprenyl-diphosphate in the periplasm. Enterobacterial common antigen polymerase (periplasm), no gene assigned.
- (enterobacterial common antigen)x2 undecaprenyl-diphosphate + Undecaprenyl-diphospho N-acetylglucosamine-N-acetylmannosaminuronate-N-acetamido-4,6-dideoxy-D-galactose -> (enterobacterial common antigen)x3 undecaprenyl-diphosphate + Undecaprenyl diphosphate + H+ in the periplasm. Enterobacterial common antigen polymerase (periplasm), no gene assigned.
- (enterobacterial common antigen)x3 undecaprenyl-diphosphate + Undecaprenyl-diphospho N-acetylglucosamine-N-acetylmannosaminuronate-N-acetamido-4,6-dideoxy-D-galactose -> (enterobacterial common antigen)x4 undecaprenyl-diphosphate + Undecaprenyl diphosphate + H+ in the periplasm. Enterobacterial common antigen polymerase (periplasm), no gene assigned.
- Core oligosaccharide lipid A + (enterobacterial common antigen)x4 undecaprenyl-diphosphate -> (enterobacterial common antigen)x4 core oligosaccharide lipid A + Undecaprenyl diphosphate + H+ in the periplasm. Enterobacterial common antigen (x4) O-antigen ligase (periplasm), no gene assigned.
- ATP C10H12N5O13P3 [cytosol] + H2O [cytosol] + (enterobacterial common antigen)x4 core oligosaccharide lipid A [periplasm] -> ADP C10H12N5O10P2 [cytosol] + H+ [cytosol] + Phosphate [cytosol] + (enterobacterial common antigen)x4 core oligosaccharide lipid A [extraorganism]. Enterobacterial common antigen (x4) core oligosaccharide lipid A transport via ABC system (periplasm to extracellular), no gene assigned.
- Core oligosaccharide lipid A + Undecaprenyl diphosphate -> Undecaprenyl phosphate + Core oligosaccharide lipid A diphosphate in the periplasm. Lipid A core kinase (periplasm), no gene assigned.
- ATP C10H12N5O13P3 [cytosol] + H2O [cytosol] + Core oligosaccharide lipid A diphosphate [periplasm] -> ADP C10H12N5O10P2 [cytosol] + H+ [cytosol] + Core oligosaccharide lipid A diphosphate [extraorganism] + Phosphate [cytosol]. Core oligosaccharide lipid A diphosphate transport via ABC system (periplasm to extracellular), no gene assigned.
- Undecaprenyl phosphate [periplasm] -> Undecaprenyl phosphate [cytosol]. Undecaprenyl phosphate transport (cytoplasm to periplasm), no gene assigned.
- Undecaprenyl phosphate + Uridine 5''-diphospho-{beta}-4-deoxy-4-formamido-L-arabinose -> Undecaprenyl phosphate-4-amino-4-formyl-L-arabinose + UDP C9H11N2O12P2 in the cytosol. Undecaprenyl phosphate-L-Ara4FN transferase, no gene assigned.
- H2O + Undecaprenyl phosphate-4-amino-4-formyl-L-arabinose -> Undecaprenyl phosphate-4-amino-4-deoxy-L-arabinose + Formate in the cytosol. Undecaprenyl phosphate-L-Ara4FN formylase, no gene assigned.
- Undecaprenyl phosphate-4-amino-4-deoxy-L-arabinose [cytosol] -> Undecaprenyl phosphate-4-amino-4-deoxy-L-arabinose [periplasm]. Transport (cytoplasm to periplasm), no gene assigned.
- Core oligosaccharide lipid A + Undecaprenyl phosphate-4-amino-4-deoxy-L-arabinose -> 4-Amino-4-deoxy-L-arabinose modified core oligosaccharide lipid A + Undecaprenyl phosphate in the periplasm. LA4NTpp, no gene assigned.
- ATP C10H12N5O13P3 [cytosol] + H2O [cytosol] + 4-Amino-4-deoxy-L-arabinose modified core oligosaccharide lipid A [periplasm] -> ADP C10H12N5O10P2 [cytosol] + H+ [cytosol] + 4-Amino-4-deoxy-L-arabinose modified core oligosaccharide lipid A [extraorganism] + Phosphate [cytosol]. Arabinose modified core oligosaccharide lipid A transport via ABC system (periplasm to extracellular), no gene assigned.
- Glucosyl-inner core oligosaccharide lipid A + UDPglucose -> H+ + Galactosyl-glucosyl-inner core oligosaccharide lipid A + UDP C9H11N2O12P2 in the cytosol. Galactosyltransferase I (LPS core synthesis), no gene assigned.
- Galactosyl-glucosyl-inner core oligosaccharide lipid A + UDPglucose -> H+ + Glucosyl-galactosyl-glucosyl-inner core oligosaccharide lipid A + UDP C9H11N2O12P2 in the cytosol. Glucosyltransferase II (LPS core synthesis), no gene assigned.
- Glucosyl-galactosyl-glucosyl-inner core oligosaccharide lipid A + UDPglucose -> H+ + Glucosyl-glucosyl-galactosyl-glucosyl-inner core oligosaccharide lipid A + UDP C9H11N2O12P2 in the cytosol. Glucosyltransferase III (LPS core synthesis), no gene assigned.
- adphep-LD + Glucosyl-glucosyl-galactosyl-glucosyl-inner core oligosaccharide lipid A -> ADP C10H12N5O10P2 + H+ + Core oligosaccharide lipid A in the cytosol. Heptosyltransferase IV (LPS core synthesis) (EC 2.4.1.56), no gene assigned.
- ATP C10H12N5O13P3 [cytosol] + Core oligosaccharide lipid A [cytosol] + H2O [cytosol] -> ADP C10H12N5O10P2 [cytosol] + H+ [cytosol] + Core oligosaccharide lipid A [periplasm] + Phosphate [cytosol]. Core oligosaccharide lipid A transport via ABC system (periplasm), no gene assigned.
- ATP C10H12N5O13P3 [cytosol] + H2O [cytosol] + Core oligosaccharide lipid A [periplasm] -> ADP C10H12N5O10P2 [cytosol] + H+ [cytosol] + Core oligosaccharide lipid A [extraorganism] + Phosphate [cytosol]. Core oligosaccharide lipid A transport via ABC system (periplasm to extracellular), no gene assigned.
- Core oligosaccharide lipid A + H+ + Hexadecanoate (n-C16:0) -> Hepta-acylated core oligosaccharide lipid A (E. coli) + H2O in the extraorganism. Core oligosaccharide lipid A:hexadecanoate transferase (n-C16:0) (extracellular membrane), no gene assigned.
- Core oligosaccharide lipid A + (O16 antigen)x4 undecaprenyl diphosphate -> Undecaprenyl diphosphate + (O16 antigen)x4 core oligosaccharide lipid A + H+ in the periplasm. O16 anitgen (x4) ligase (periplasm), no gene assigned.
- ATP C10H12N5O13P3 [cytosol] + H2O [cytosol] + KDO(2)-lipid IV(A) [periplasm] -> ADP C10H12N5O10P2 [cytosol] + H+ [cytosol] + KDO(2)-lipid IV(A) [extraorganism] + Phosphate [cytosol]. KDO(2)-lipid IV A transport via ABC system (periplasm to extracellular), no gene assigned.
- D-Arabinose 5-phosphate + H2O + Phosphoenolpyruvate -> 3-Deoxy-D-manno-octulosonate 8-phosphate + Phosphate in the cytosol. 3-deoxy -D-manno-octulosonic -acid 8-phosphate synthase (EC 2.5.1.55), no gene assigned.
- H2O + 3-Deoxy-D-manno-octulosonate 8-phosphate -> Phosphate + 3-Deoxy-D-manno-2-octulosonate in the cytosol. 3-deoxy-manno-octulosonate-8-phosphatase (EC 3.1.3.45), no gene assigned.
- CTP C9H12N3O14P3 + 3-Deoxy-D-manno-2-octulosonate -> CMP-3-deoxy-D-manno-octulosonate + Diphosphate in the cytosol. 3-deoxy-manno-octulosonate cytidylyltransferase (EC 2.7.7.38), no gene assigned.
- CMP-3-deoxy-D-manno-octulosonate + 2,3,2'3'-Tetrakis(beta-hydroxymyristoyl)-D-glucosaminyl-1,6-beta-D-glucosamine 1,4'-bisphosphate -> H+ + KDO-lipid IV(A) + CMP C9H12N3O8P in the cytosol. 3-deoxy-D-manno-octulosonic acid transferase (EC 2.4.99.12), no gene assigned.
- CMP-3-deoxy-D-manno-octulosonate + KDO-lipid IV(A) -> H+ + KDO(2)-lipid IV(A) + CMP C9H12N3O8P in the cytosol. 3-deoxy-D-manno-octulosonic acid transferase (EC 2.4.99.13), no gene assigned.
- Dodecanoyl-ACP (n-C12:0ACP) + KDO(2)-lipid IV(A) -> ACP + KDO(2)-lipid IV(A) with laurate in the cytosol. Endotoxin Synthesis (lauroyl transferase) (EC 2.3.1.241), no gene assigned.
- (R)-3-Hydroxytetradecanoyl-[acyl-carrier protein] + UDP-N-acetyl-D-glucosamine <-> UDP-3-O-(3-hydroxytetradecanoyl)-N-acetylglucosamine + ACP in the cytosol. UDP-N-acetylglucosamine acyltransferase (EC 2.3.1.129), no gene assigned.
- H2O + UDP-3-O-(3-hydroxytetradecanoyl)-N-acetylglucosamine -> Acetate + UDP-3-O-(3-hydroxytetradecanoyl)-D-glucosamine in the cytosol. UDP-3-O-acetylglucosamine deacetylase (EC 3.5.1.108), no gene assigned.
- (R)-3-Hydroxytetradecanoyl-[acyl-carrier protein] + UDP-3-O-(3-hydroxytetradecanoyl)-D-glucosamine -> H+ + UDP-2,3-bis(3-hydroxytetradecanoyl)glucosamine + ACP in the cytosol. UDP-3-O-(3-hydroxymyristoyl)glucosamine acyltransferase (EC 2.3.1.191), no gene assigned.
- 2,3-Bis(3-hydroxytetradecanoyl)-beta-D-glucosaminyl 1-phosphate + UDP-2,3-bis(3-hydroxytetradecanoyl)glucosamine -> H+ + Lipid A Disaccharide + UDP C9H11N2O12P2 in the cytosol. Lipid A disaccaride synthase (EC 2.4.1.182), no gene assigned.
- ATP C10H12N5O13P3 + Lipid A Disaccharide -> ADP C10H12N5O10P2 + 2,3,2'3'-Tetrakis(beta-hydroxymyristoyl)-D-glucosaminyl-1,6-beta-D-glucosamine 1,4'-bisphosphate + H+ in the cytosol. Tetraacyldisaccharide 4'kinase (EC 2.7.1.130), no gene assigned.
- H2O + UDP-2,3-bis(3-hydroxytetradecanoyl)glucosamine -> 2,3-Bis(3-hydroxytetradecanoyl)-beta-D-glucosaminyl 1-phosphate + 2 H+ + UMP C9H11N2O9P in the cytosol. UDP-sugar hydrolase (EC 3.6.1.54), no gene assigned.
- KDO(2)-lipid IV(A) with laurate + Myristoyl-ACP (n-C14:0ACP) -> KDO(2)-lipid (A) + ACP in the cytosol. Endotoxin Synthesis (myristoyl transferase) (EC 2.3.1.243), no gene assigned.
- ATP C10H12N5O13P3 [cytosol] + H2O [cytosol] + KDO(2)-lipid (A) [cytosol] -> ADP C10H12N5O10P2 [cytosol] + KDO(2)-lipid (A) [periplasm] + H+ [cytosol] + Phosphate [cytosol]. Lipid A transport via ABC system (periplasm), no gene assigned.
- ATP C10H12N5O13P3 [cytosol] + H2O [cytosol] + KDO(2)-lipid (A) [periplasm] -> ADP C10H12N5O10P2 [cytosol] + H+ [cytosol] + KDO(2)-lipid (A) [extraorganism] + Phosphate [cytosol]. Lipid A transport via ABC system (periplasm to extracellular), no gene assigned.
- H+ + Hexadecanoate (n-C16:0) + KDO(2)-lipid (A) -> Hepta-acylated KDO(2)-lipid (A) + H2O in the extraorganism. Lipid A:hexadecanoate transferase (n-C16:0) (extracellular membrane), no gene assigned.
- KDO(2)-lipid (A) + Phosphatidylethanolamine (dihexadec-9enoyl, n-C16:1) -> 1,2-Diacyl-sn-glycerol (dihexadec-9-enoyl, n-C16:1) + Phosphoethanolamine KDO(2)-lipid (A) in the periplasm. Phosphoethanolamine transferase (c-C16:1), no gene assigned.
- ATP C10H12N5O13P3 [cytosol] + H2O [cytosol] + Phosphoethanolamine KDO(2)-lipid (A) [periplasm] -> Phosphoethanolamine KDO(2)-lipid (A) [extraorganism] + ADP C10H12N5O10P2 [cytosol] + H+ [cytosol] + Phosphate [cytosol]. Phosphoethanolamine lipid A transport via ABC system (periplasm to extracellular), no gene assigned.
- KDO(2)-lipid (A) + Phosphatidylethanolamine (dioctadec-11-enoyl, n-C18:1) -> Phosphoethanolamine KDO(2)-lipid (A) + 1,2-Diacyl-sn-glycerol (dioctadec-11-enoyl, n-C18:1) in the periplasm. Phosphoethanolamine transferase (c-C16:1), no gene assigned.
- Cis-hexadec-9-enoyl-[acyl-carrier protein] (n-C16:1) + KDO(2)-lipid IV(A) -> ACP + KDO(2)-lipid IV(A) with palmitoleoyl in the cytosol. Endotoxin Synthesis (palmitoleoyl ACP), no gene assigned.
- KDO(2)-lipid IV(A) with palmitoleoyl + Myristoyl-ACP (n-C14:0ACP) -> Cold adapted KDO(2)-lipid (A) + ACP in the cytosol. Endotoxin Synthesis (myristoyl transferase), no gene assigned.
- ATP C10H12N5O13P3 [cytosol] + H2O [cytosol] + Cold adapted KDO(2)-lipid (A) [cytosol] -> ADP C10H12N5O10P2 [cytosol] + H+ [cytosol] + Cold adapted KDO(2)-lipid (A) [periplasm] + Phosphate [cytosol]. Lipid (cold) A transport via ABC system (periplasm), no gene assigned.
- ATP C10H12N5O13P3 [cytosol] + H2O [cytosol] + Cold adapted KDO(2)-lipid (A) [periplasm] -> ADP C10H12N5O10P2 [cytosol] + H+ [cytosol] + Phosphate [cytosol] + Cold adapted KDO(2)-lipid (A) [extraorganism]. Cold lipid A transport via ABC system (periplasm to extracellular), no gene assigned.
- CMP-3-deoxy-D-manno-octulosonate + Phospho-heptosyl-phospho-heptosyl-heptosyl-kdo2-lipidA -> H+ + Kdo-phospho-heptosyl-phospho-heptosyl-heptosyl-kdo2-lipidA + CMP C9H12N3O8P in the cytosol. 3-deoxy-D-manno-octulosonic acid transferase III (LPS core biosynthesis), no gene assigned.
- DTDP-L-rhamnose + Kdo-phospho-heptosyl-phospho-heptosyl-heptosyl-kdo2-lipidA -> H+ + Inner core oligosaccharide lipid A (E coli) + DTDP C10H13N2O11P2 in the cytosol. Rhamnosyltransferase I (LPS core biosynthesis), no gene assigned.
- Acetyl-CoA + Rhamanosyl-N-acetylglucosamyl-undecaprenyl diphosphate -> O-acetyl-rhamanosyl-N-acetylglucosamyl-undecaprenyl diphosphate + CoA in the cytosol. Rhamanosyl-N-acetylglucosamyl-undecaprenyl diphosphate O-acetyltransferase (LPS O16 antigen biosynthesis), no gene assigned.
- O-acetyl-rhamanosyl-N-acetylglucosamyl-undecaprenyl diphosphate + UDPglucose -> H+ + Glucosyl-O-acetyl-rhamanosyl-N-acetylglucosamyl-undecaprenyl diphosphate + UDP C9H11N2O12P2 in the cytosol. Glucosyltransferase I (LPS O16 antigen biosynthesis), no gene assigned.
- Glucosyl-O-acetyl-rhamanosyl-N-acetylglucosamyl-undecaprenyl diphosphate + UDP-D-galacto-1,4-furanose -> H+ + Galactofuranosyl-glucosyl-O-acetyl-rhamanosyl-N-acetylglucosamyl-undecaprenyl diphosphate + UDP C9H11N2O12P2 in the cytosol. Galactofuranosyltransferase (LPS O16 antigen biosynthesis), no gene assigned.
- Galactofuranosyl-glucosyl-O-acetyl-rhamanosyl-N-acetylglucosamyl-undecaprenyl diphosphate + UDPglucose -> H+ + O16 antigen undecaprenyl diphosphate + UDP C9H11N2O12P2 in the cytosol. Glucosyltransferase II (LPS O16 antigen biosynthesis), no gene assigned.
- O16 antigen undecaprenyl diphosphate [cytosol] -> O16 antigen undecaprenyl diphosphate [periplasm]. O16 antigen (flippase, cytoplasm to periplasm), no gene assigned.
- 2 O16 antigen undecaprenyl diphosphate -> (O16 antigen)x2 undecaprenyl diphosphate + Undecaprenyl diphosphate + H+ in the periplasm. O16 antigen polymerase (periplasm), no gene assigned.
- (O16 antigen)x2 undecaprenyl diphosphate + O16 antigen undecaprenyl diphosphate -> (O16 antigen)x3 undecaprenyl diphosphate + Undecaprenyl diphosphate + H+ in the periplasm. O16 antigen polymerase (periplasm), no gene assigned.
- (O16 antigen)x3 undecaprenyl diphosphate + O16 antigen undecaprenyl diphosphate -> Undecaprenyl diphosphate + (O16 antigen)x4 undecaprenyl diphosphate + H+ in the periplasm. O16 antigen polymerase (periplasm), no gene assigned.
- Sedoheptulose 7-phosphate -> D-Glycero-D-manno-heptose 7-phosphate in the cytosol. Sedoheptulose 7-phosphate isomerase (EC 5.3.1.28), no gene assigned.
- ATP C10H12N5O13P3 + D-Glycero-D-manno-heptose 7-phosphate -> ADP C10H12N5O10P2 + H+ + D-Glycero-D-manno-heptose 1,7-bisphosphate in the cytosol. D-glycero-D-manno-heptose 7-phosphate kinase, no gene assigned.
- D-Glycero-D-manno-heptose 1,7-bisphosphate + H2O -> D-Glycero-D-manno-heptose 1-phosphate + Phosphate in the cytosol. D-glycero-D-manno-heptose 1,7-bisphosphate phosphatase, no gene assigned.
- ATP C10H12N5O13P3 + D-Glycero-D-manno-heptose 1-phosphate + H+ -> Diphosphate + adphep-DD in the cytosol. D-glycero-D-manno-hepose 1-phosphate adenyltransferase (EC 2.7.7.70), no gene assigned.
- adphep-DD -> adphep-LD in the cytosol. ADP-D-glycero-D-manno-heptose epimerase (EC 5.1.3.20), no gene assigned.
- adphep-LD + Heptosyl-kdo2-lipidA -> ADP C10H12N5O10P2 + H+ + Heptosyl-heptosyl-kdo2-lipidA in the cytosol. Heptosyltransferase II (LPS core synthesis) (EC 2), no gene assigned.
- ATP C10H12N5O13P3 + Heptosyl-heptosyl-kdo2-lipidA -> ADP C10H12N5O10P2 + H+ + Phospho-heptosyl-heptosyl-kdo2-lipidA in the cytosol. LPS heptose kinase I (LPS core synthesis), no gene assigned.
- adphep-LD + Phospho-heptosyl-heptosyl-kdo2-lipidA -> ADP C10H12N5O10P2 + H+ + Heptosyl-phospho-heptosyl-heptosyl-kdo2-lipidA in the cytosol. Heptosyltransferase III (LPS core synthesis), no gene assigned.
- ATP C10H12N5O13P3 + Heptosyl-phospho-heptosyl-heptosyl-kdo2-lipidA -> ADP C10H12N5O10P2 + Phospho-heptosyl-phospho-heptosyl-heptosyl-kdo2-lipidA + H+ in the cytosol. LPS heptose kinase II (LPS core synthesis), no gene assigned.
- NAD+ + UDP-D-glucuronate -> CO2 + UDP-4-keto-pyranose + NADH in the cytosol. UDP-glucuronate C-4'' decarboxylase (EC 1.1.1.305), no gene assigned.
- glu-L + UDP-4-keto-pyranose <-> Uridine 5''-diphospho-{beta}-4-deoxy-4-amino-L-arabinose + 2-Oxoglutarate in the cytosol. UDP-4''-ketopentose:UDP-4-amino-4-deoxy-L-arabinose aminotransferase (EC 2.6.1.87), no gene assigned.
- 10-Formyltetrahydrofolate + Uridine 5''-diphospho-{beta}-4-deoxy-4-amino-L-arabinose -> H+ + Uridine 5''-diphospho-{beta}-4-deoxy-4-formamido-L-arabinose + 5,6,7,8-Tetrahydrofolate in the cytosol. UDP-L-Ara4N formyltransferase (EC 2.1.2.13), no gene assigned.